One subsystem of 49319.0 (lanl/friendlyNets), a genome-scale metabolic model of Rubrobacter xylanophilus: 16 reactions and 15 genes.
The model file names no subsystems; reactions are grouped by the subsystem or pathway that their identifiers have in BiGG, VMH, KEGG or MetaCyc, so a group may be only a fragment of its pathway.

1. Nicotinamide ribonucleotide phosphohydrolase, EC 3.1.3.5
   Nicotinamide ribonucleotide + H2O -> N-Ribosylnicotinamide + Phosphate  (cytosol)
   Genes: WP_143527679.1 or WP_143528804.1

2. N-Ribosylnicotinamide:orthophosphate ribosyltransferase, EC 2.4.2.1
   Phosphate + N-Ribosylnicotinamide <-> H+ + Nicotinamide + Ribose 1-phosphate  (cytosol)
   Genes: WP_143529038.1

3. Nicotinamide amidohydrolase, EC 3.5.1.19, 3.5.1.4
   Nicotinamide + H2O -> Niacin + NH3  (cytosol)
   Genes: WP_143528355.1

4. nicotinic acid mononucleotide pyrophosphorylase, EC 2.4.2.11, 6.3.4.21
   H2O + ATP + PRPP + Niacin -> ADP + Phosphate + PPi + H+ + Nicotinate ribonucleotide  (cytosol)
   Genes: WP_143526831.1

5. Nicotinate D-ribonucleotide phosphohydrolase, EC 3.1.3.5
   Nicotinate ribonucleotide + H2O -> Nicotinate D-ribonucleoside + Phosphate  (cytosol)
   Genes: WP_143528804.1 or WP_143527679.1

6. Nicotinate D-ribonucleoside:orthophosphate ribosyltransferase, EC 2.4.2.1
   Phosphate + Nicotinate D-ribonucleoside <-> H+ + Niacin + Ribose 1-phosphate  (cytosol)
   Genes: WP_143529038.1

7. Nicotinate D-ribonucleotide:diphosphate phosphoribosyltransferase, EC 2.4.2.11
   PPi + Nicotinate ribonucleotide <-> PRPP + Niacin  (cytosol)
   Genes: WP_143526831.1

8. Nicotinate-nucleotide:pyrophosphate phosphoribosyltransferase (carboxylating), EC 2.4.2.19
   H+ + PRPP + Quinolinate -> CO2 + PPi + Nicotinate ribonucleotide  (cytosol)
   Genes: WP_143528389.1

9. Nicotinamide-D-ribonucleotide amidohydrolase, EC 3.5.1.42
   H2O + Nicotinamide ribonucleotide <-> NH3 + Nicotinate ribonucleotide  (cytosol)
   Genes: WP_143527918.1

10. ATP:nicotinamide-nucleotide adenylyltransferase, EC 2.7.7.1, 2.7.7.18
   ATP + Nicotinate ribonucleotide <-> Deamido-NAD + PPi  (cytosol)
   Genes: WP_143527065.1

11. deamido-NAD+:ammonia ligase (AMP-forming), EC 6.3.1.5, 6.3.5.1
   ATP + NH3 + Deamido-NAD -> NAD + PPi + AMP + 2 H+  (cytosol)
   Genes: WP_143528082.1

12. ATP:nicotinamide-nucleotide adenylyltransferase, EC 2.7.7.1, 2.7.7.18
   ATP + Nicotinamide ribonucleotide -> NAD + PPi  (cytosol)
   Genes: WP_143527065.1

13. NADPH:NAD+ oxidoreductase (B-specific), EC 1.6.1.1, 1.6.1.2, 1.6.1.3
   NAD + NADPH <-> NADH + NADP  (cytosol)
   Genes: WP_143528730.1 or WP_233451758.1 or WP_143528731.1

14. ATP:NAD+ 2'-phosphotransferase, EC 2.7.1.23
   ATP + NAD -> NADP + ADP + H+  (cytosol)
   Genes: WP_143527002.1

15. L-aspartate:oxygen oxidoreductase, EC 1.4.3.16
   O2 + L-Aspartate -> H2O2 + H+ + Iminoaspartate  (cytosol)
   Genes: WP_143528388.1

16. glycerone phosphate:iminosuccinate alkyltransferase (cyclizing), EC 2.5.1.72
   Glycerone-phosphate + Iminoaspartate -> Quinolinate + 2 H2O + Phosphate  (cytosol)
   Genes: WP_143528390.1

Subsystem: Nicotinate and nicotinamide metabolism